A KEGG organism pathway
Organism: Bacillus subtilis subsp. subtilis JH642 (Prokaryotes > Bacteria > Bacilli > Bacillus)
Genes are placed on KEGG's reference pathway by orthology. The organism may not use every step.

Reaction sequence 1:
1. D-Glucose 1-phosphate => UDP-glucose. UTP + D-Glucose 1-phosphate <=> Diphosphate + UDP-glucose (R00289, EC 2.7.7.9). Catalysed by UTP--glucose-1-phosphate uridylyltransferase: yngB (BSUA_01956), ytdA (BSUA_03275), gtaB (BSUA_03798), BSUA_03802.
2. UDP-glucose => Amylose. UDP-glucose + Amylose <=> UDP + Amylose (R00292, EC 2.4.1.11). Catalysed by glycogen synthase: yqgM (BSUA_02668).
3. From the substrate of step 1: D-Glucose 1-phosphate => ADP-glucose. ATP + D-Glucose 1-phosphate <=> Diphosphate + ADP-glucose (R00948, EC 2.7.7.27). Catalysed by glucose-1-phosphate adenylyltransferase: glgD (BSUA_03286), glgC (BSUA_03287).
4. ADP-glucose => Amylose. ADP-glucose + Amylose <=> ADP + Amylose (R02421, EC 2.4.1.21). Catalysed by starch synthase: glgA (BSUA_03285).
5. Amylose <=> Starch (R02110, EC 2.4.1.18). Catalysed by 1,4-alpha-glucan branching enzyme: glgB (BSUA_03288).

Reaction sequence 2:
1. Starch => D-Glucose 1-phosphate. Starch + Orthophosphate <=> Amylose + D-Glucose 1-phosphate (R02111, EC 2.4.1.1). Catalysed by glycogen phosphorylase: glgP (BSUA_03284); pullulanase: amyX (BSUA_03184).
2. D-Glucose 1-phosphate <=> D-Glucose 6-phosphate (R08639, EC 5.4.2.2). Catalysed by phosphoglucomutase: pgcA (BSUA_01026).

Further reactions:
  D-Glucose 1-phosphate => CDP-glucose. CTP + D-Glucose 1-phosphate <=> Diphosphate + CDP-glucose (R00956, EC 2.7.7.33). Catalysed by glucose-1-phosphate cytidylyltransferase: yfnH (BSUA_00801).
  D-Glucose => D-Glucose 6-phosphate. ATP + D-Glucose <=> ADP + D-Glucose 6-phosphate (R00299, EC 2.7.1.2). Catalysed by glucokinase: glcK (BSUA_02662).
  beta-D-Glucose 1-phosphate <=> D-Glucose 6-phosphate (R11310, EC 5.4.2.6). Catalysed by beta-phosphoglucomutase: pgcM (BSUA_03684).
  D-Glucose 6-phosphate <=> D-Fructose 6-phosphate (R00771, EC 5.3.1.9). Catalysed by glucose-6-phosphate isomerase: pgi (BSUA_03353).
  alpha,alpha'-Trehalose 6-phosphate => D-Glucose + D-Glucose 6-phosphate. H2O + alpha,alpha'-Trehalose 6-phosphate <=> D-Glucose + D-Glucose 6-phosphate (R00837, EC 3.2.1.122, 3.2.1.93). Catalysed by trehalose-6-phosphate hydrolase: treA (BSUA_00855); maltose-6'-phosphate glucosidase: malA (BSUA_00893).
  alpha,alpha-Trehalose => alpha,alpha'-Trehalose 6-phosphate. alpha,alpha-Trehalose + Protein N(pi)-phospho-L-histidine <=> alpha,alpha'-Trehalose 6-phosphate + Protein histidine (R02780, EC 2.7.1.201). Catalysed by sugar PTS system EIIA component: ypqE (BSUA_02390), yyzE (BSUA_04255); trehalose PTS system EIIBC or EIIBCA component: treP (BSUA_00854).
  Cellobiose => 6-Phospho-beta-D-glucosyl-(1,4)-D-glucose. Protein N(pi)-phospho-L-histidine + Cellobiose <=> Protein histidine + 6-Phospho-beta-D-glucosyl-(1,4)-D-glucose (R11172, EC 2.7.1.205). Catalysed by cellobiose PTS system EIIA component: gmuA (BSUA_00640), licA (BSUA_04096); cellobiose PTS system EIIB component: gmuB (BSUA_00639), licB (BSUA_04098); cellobiose PTS system EIIC component: gmuC (BSUA_00641), ywbA (BSUA_04077), licC (BSUA_04097).
  6-Phospho-beta-D-glucosyl-(1,4)-D-glucose => D-Glucose 6-phosphate + D-Glucose. 6-Phospho-beta-D-glucosyl-(1,4)-D-glucose + H2O <=> D-Glucose + D-Glucose 6-phosphate (R00839, EC 3.2.1.86). Catalysed by 6-phospho-beta-glucosidase: licH (BSUA_04095); 6-phospho-beta-glucosidase: bglC (BSUA_00391), gmuD (BSUA_00642), bglH (BSUA_04167), bglA (BSUA_04254).
  Cellulose => Cellodextrin. Cellulose + H2O <=> Cellulose + Cellodextrin (R11307, EC 3.2.1.4). Catalysed by endoglucanase: eglS (BSUA_01951).
  Cellodextrin <=> Cellobiose (R11308, EC 3.2.1.4). Catalysed by endoglucanase: eglS.
  Starch <=> Dextrin + Maltose (R02112, EC 3.2.1.1, 3.2.1.133). Catalysed by alpha-amylase: amyE (BSUA_00353); cyclomaltodextrinase / maltogenic alpha-amylase / neopullulanase: mdxD (BSUA_03691).
  Maltose => D-Glucose. Maltose + H2O <=> 2 D-Glucose (R00028, EC 3.2.1.20). Catalysed by alpha-glucosidase: yugT (BSUA_03345).
  Maltose => D-Glucose + beta-D-Glucose 1-phosphate. Maltose + Orthophosphate <=> D-Glucose + beta-D-Glucose 1-phosphate (R01555, EC 2.4.1.8). Catalysed by maltose phosphorylase: malK (BSUA_03686).
  Maltose => Maltose 6'-phosphate. Protein N(pi)-phospho-L-histidine + Maltose <=> Protein histidine + Maltose 6'-phosphate (R04111, EC 2.7.1.208). Catalysed by alpha-glucoside PTS system EIICB component: malP (BSUA_00895); sugar PTS system EIIA component: ypqE, yyzE.
  Maltose 6'-phosphate => D-Glucose + D-Glucose 6-phosphate. H2O + Maltose 6'-phosphate <=> D-Glucose + D-Glucose 6-phosphate (R00838, EC 3.2.1.122). Catalysed by maltose-6'-phosphate glucosidase: malA.
  Dextrin => D-Glucose. Dextrin + H2O <=> D-Glucose + Dextrin (R01791, EC 3.2.1.10). Catalysed by oligo-1,6-glucosidase: ycdG (BSUA_00333), malL (BSUA_03685).
  Cyclomaltodextrin => Maltodextrin. Cyclomaltodextrin + H2O <=> Maltodextrin (R03122, EC 3.2.1.54). Catalysed by cyclomaltodextrinase / maltogenic alpha-amylase / neopullulanase: mdxD.
  Maltodextrin => Maltose. Maltodextrin + H2O <=> Maltose (R11262, EC 3.2.1.1, 3.2.1.133). Catalysed by alpha-amylase: amyE; cyclomaltodextrinase / maltogenic alpha-amylase / neopullulanase: mdxD.
  Sucrose => D-Glucose + D-Fructose. Sucrose + H2O <=> D-Fructose + D-Glucose (R00801, EC 3.2.1.10, 3.2.1.20, 3.2.1.26). Catalysed by oligo-1,6-glucosidase: ycdG, malL; alpha-glucosidase: yugT; beta-fructofuranosidase: sacA (BSUA_04040).
  D-Fructose => D-Fructose 6-phosphate. ATP + D-Fructose <=> ADP + D-Fructose 6-phosphate (R00760, EC 2.7.1.4). Catalysed by fructokinase: gmuE (BSUA_00644), ydjE (BSUA_00684).
  Sucrose => Sucrose 6-phosphate. Sucrose + Protein N(pi)-phospho-L-histidine <=> Sucrose 6-phosphate + Protein histidine (R00811, EC 2.7.1.211). Catalysed by sucrose PTS system EIIBCA or EIIBC component: ybbF (BSUA_00212), sacP (BSUA_04041), sacX (BSUA_04079).
  Sucrose 6-phosphate => D-Fructose + D-Glucose 6-phosphate. Sucrose 6-phosphate + H2O <=> D-Fructose + D-Glucose 6-phosphate (R03921, EC 3.2.1.26). Catalysed by beta-fructofuranosidase: sacA.
  Isomaltose => D-Glucose. Isomaltose + H2O <=> alpha-D-Glucose + D-Glucose (R01718, EC 3.2.1.10). Catalysed by oligo-1,6-glucosidase: ycdG, malL.
  Sucrose => Levan + D-Glucose. D-Glucose + Levan <=> Sucrose + Levan (R05140, EC 2.4.1.10). Catalysed by levansucrase: sacB (BSUA_03673).
  Levan <=> Levanbiose (R11311, EC 3.2.1.65). Catalysed by levanase: levB (BSUA_03674).

The pathway described above: Starch and sucrose metabolism - Bacillus subtilis subsp. subtilis JH642
KEGG pathway bsul00500
Class: Metabolism > Carbohydrate metabolism

Modules complete in this genome:
  Glycogen biosynthesis, glucose-1P => glycogen/starch (M00854)
